2702.107 (emmamglass/Gardnerella_Pangenome): Drug metabolism - cytochrome P450
Organism: Gardnerella vaginalis
4 reactions and 2 genes.
The model file names no subsystems; reactions are grouped by the subsystem or pathway that their identifiers have in BiGG, VMH, KEGG or MetaCyc, so a group may be only a fragment of its pathway.
The model names genes by KEGG entries, such as abs:AZOBR_p1130155. These are probably homologs, not this organism's own genes.

1. 4-Glutathionyl Cyclophosphamide Hydrolase (rxn11808_c), EC 2.5.1.18
   Aldophosphamide + GSH <=> 4-Glutathionyl cyclophosphamide + H2O  (cytosol)
   Genes: abs:AZOBR_p1130155

2. 2-phenyl-1,3-propanediol monocarbamate:NAD+ oxidoreductase (rxn11834_c), EC 1.1.1.1
   2-Phenyl-1,3-propanediol monocarbamate + NAD <=> 3-Carbamoyl-2-phenylpropionaldehyde + NADH + H+  (cytosol)
   Genes: gvg:HMPREF0421_20841

3. 4-hydroxy-5-phenyltetrahydro-1,3-oxazin-2-one:NAD+ oxidoreductase (rxn11838_c), EC 1.1.1.1
   4-Hydroxy-5-phenyltetrahydro-1,3-oxazin-2-one + NAD => 5-Phenyl-1,3-oxazinane-2,4-dione + NADH + H+  (cytosol)
   Genes: gvg:HMPREF0421_20841

4. alcophosphamide:NAD+ oxidoreductase (rxn11809_c), EC 1.1.1.1
   NADH + H+ + Aldophosphamide <=> Alcophosphamide + NAD  (cytosol)
   Genes: gvg:HMPREF0421_20841